One subsystem of NT5021 (franciscozorrilla/melanie_screen_GEMs), a genome-scale metabolic model of an organism or community that the file does not name: 12 reactions and 11 genes.
The model file names no subsystems; reactions are grouped by the subsystem or pathway that their identifiers have in BiGG, VMH, KEGG or MetaCyc, so a group may be only a fragment of its pathway.

- CoA + S Succinyldihydrolipoamide -> Succinyl-CoA + Dihydrolipoamide in the cytosol. Oxoglutarate dehydrogenase (dihydrolipoamide S-succinyltransferase) (EC 2.3.1.61), no gene assigned.
- ATP + CoA + Succinate <-> ADP + Phosphate + Succinyl-CoA in the cytosol. Succinyl-CoA synthetase (ADP-forming) (EC 6.2.1.5), encoded by NZ_AP021898_1_1898 or NZ_AP021898_1_1899 or (NZ_AP021898_1_1898 and NZ_AP021898_1_1899).
- FADH2 + Fumarate -> FAD + Succinate in the cytosol. FRD (EC 1.3.5.1), no gene assigned.
- Fumarate + H2O <-> L-Malate in the cytosol. Fumarase (EC 4.2.1.2), encoded by NZ_AP021898_1_2330.
- L-Malate + NAD+ <-> H+ + NADH + Oxaloacetate in the cytosol. Malate dehydrogenase (EC 1.1.1.37), encoded by NZ_AP021898_1_1509.
- Acetyl-CoA + H2O + Oxaloacetate -> Citrate + CoA + H+ in the cytosol. Citrate synthase (EC 2.3.3.3), encoded by NZ_AP021898_1_1760.
- Citrate <-> Isocitrate in the cytosol. Aconitase (EC 4.2.1.3), encoded by NZ_AP021898_1_800.
- Cis-Aconitate + H2O <-> Isocitrate in the cytosol. Aconitase (half-reaction B, Isocitrate hydro-lyase) (EC 4.2.1.3), encoded by NZ_AP021898_1_800.
- Isocitrate + NADP+ <-> 2-Oxoglutarate + CO2 + NADPH in the cytosol. Isocitrate dehydrogenase (NADP) (EC 1.1.1.42), encoded by NZ_AP021898_1_2066.
- 2-Oxoglutarate + CoA + NAD+ -> CO2 + NADH + Succinyl-CoA in the cytosol. 2-Oxogluterate dehydrogenase (EC 2.3.1.61), encoded by NZ_AP021898_1_1876 or (NZ_AP021898_1_1872 and NZ_AP021898_1_1877) or (NZ_AP021898_1_1876 and NZ_AP021898_1_1877) or (NZ_AP021898_1_1872 and NZ_AP021898_1_1876 and NZ_AP021898_1_1877).
- 2-Oxoglutarate + H+ -> CO2 + Succinic semialdehyde in the cytosol. 2 oxoglutarate decarboxylase (EC 4.1.1.71), encoded by NZ_AP021898_1_2290.
- Citrate <-> Cis-Aconitate + H2O in the cytosol. Aconitase (half-reaction A, Citrate hydro-lyase) (EC 4.2.1.3), encoded by NZ_AP021898_1_800.

Genes: NZ_AP021898_1_800, NZ_AP021898_1_1876, NZ_AP021898_1_1872, NZ_AP021898_1_1877, NZ_AP021898_1_1760, NZ_AP021898_1_2330, NZ_AP021898_1_2066, NZ_AP021898_1_1509, NZ_AP021898_1_2290, NZ_AP021898_1_1898, NZ_AP021898_1_1899

Subsystem: Citric Acid Cycle